Methionine Metabolism in an organism or community that the file does not name
Subsystem of minimal_trustworthy_baseline updatedv3.1 (G51-G56 integrated) (nk17111025-hub/ATCC23270-GEM), a genome-scale metabolic model of an organism or community that the file does not name. It holds 6 reactions.
The model file names no subsystems; reactions are grouped by the subsystem or pathway that their identifiers have in BiGG, VMH, KEGG or MetaCyc, so a group may be only a fragment of its pathway.

- Acetyl-CoA + L-Homoserine <=> CoA + O-Acetyl-L-homoserine in the cytoplasm. Homoserine O-acetyltransferase (EC 2.3.1.31), no gene assigned.
- S-Ribosyl-L-homocysteine => L-Homocysteine + 4,5-Dihydroxy-2,3-pentanedione in the cytoplasm. S-ribosylhomocysteine cleavage enzyme (EC 4.4.1.21), no gene assigned.
- 5-Methyltetrahydrofolate + L-Homocysteine <=> Tetrahydrofolate + L-Methionine in the cytoplasm. 5-methyltetrahydrofolate--homocysteine S-methyltransferase (EC 2.1.1.13), no gene assigned.
- H2O + ATP + L-Methionine => Orthophosphate + S-Adenosyl-L-methionine + Pyrophosphate in the cytoplasm. Methionine adenosyltransferase (EC 2.5.1.6), no gene assigned.
- S-Adenosyl-L-methionine + L-Homocysteine <=> H+ + L-Methionine + S-Adenosyl-L-homocysteine in the cytoplasm. homocysteine S-methyltransferase (EC 2.1.1, 2.1.1.10), no gene assigned.
- H2O + S-Adenosyl-L-homocysteine => Adenine + S-Ribosyl-L-homocysteine in the cytoplasm. Adenosylhomocysteine nucleosidase (EC 3.2.2.9), no gene assigned.